One subsystem of AGORA 1.03 Escherichia sp. 4_1_40B, a genome-scale metabolic model of Escherichia sp. 4_1_40B: 20 reactions and 19 genes.

1. 5aizc decarboxylase
   5-amino-1-(5-phospho-D-ribosyl)imidazole-4-carboxylate + H+ -> 5-amino-1-(5-phospho-D-ribosyl)imidazole + CO2  (cytosol)
   Genes: 457401.3.peg.2139 and 457401.3.peg.2140

2. Adenosine Deaminase, EC 3.5.4.4
   Adenosine + H2O + H+ -> Inosine + Ammonium  (cytosol)
   Genes: 457401.3.peg.439

3. Purine-Nucleoside Phosphorylase (Inosine), EC 2.4.2.1, 2.4.2.15
   Inosine + phosphate <-> Hypoxanthine + alpha-D-Ribose 1-phosphate  (cytosol)
   Genes: 457401.3.peg.3485 or 457401.3.peg.989

4. Purine-Nucleoside Phosphorylase (Deoxyinosine), EC 2.4.2.1, 2.4.2.4
   Deoxyinosine + phosphate <-> 2-Deoxy-D-ribose 1-phosphate + Hypoxanthine  (cytosol)
   Genes: 457401.3.peg.3485 or 457401.3.peg.989

5. Purine-Nucleoside Phosphorylase (Deoxyadenosine), EC 2.4.2.1
   2-deoxyadenosine + phosphate <-> 2-Deoxy-D-ribose 1-phosphate + Adenine  (cytosol)
   Genes: 457401.3.peg.3485 or 457401.3.peg.989

6. Purine-Nucleoside Phosphorylase (Deoxyguanosine), EC 2.4.2.1, 2.4.2.4
   Deoxyguanosine + phosphate <-> 2-Deoxy-D-ribose 1-phosphate + Guanine  (cytosol)
   Genes: 457401.3.peg.3485 or 457401.3.peg.989

7. Guanine Deaminase, EC 3.5.4.3
   Guanine + H2O + H+ -> Ammonium + Xanthine  (cytosol)
   Genes: 457401.3.peg.2657

8. xanthine phosphoribosyltransferase, EC 2.4.2.22, 2.4.2.8
   5-Phospho-alpha-D-ribose 1-diphosphate + Xanthine -> Diphosphate + Xanthosine 5-phosphate  (cytosol)
   Genes: 457401.3.peg.2411 or 457401.3.peg.3627

9. Xanthine:NAD+ Oxidoreductase
   H2O + NAD+ + Xanthine -> H+ + NADH + Urate  (cytosol)
   Genes: 457401.3.peg.2385 or (457401.3.peg.2672 and 457401.3.peg.2673 and 457401.3.peg.2674)

10. Purine-Nucleoside Phosphorylase (Guanosine), EC 2.4.2.1, 2.4.2.15
   Guanosine + phosphate <-> Guanine + alpha-D-Ribose 1-phosphate  (cytosol)
   Genes: 457401.3.peg.3485 or 457401.3.peg.989

11. adenosine hydrolase, EC 3.2.2.1, 3.2.2.7, 3.2.2.8
   Adenosine + H2O -> Adenine + D-ribose  (cytosol)
   Genes: 457401.3.peg.1857 or 457401.3.peg.1990 or 457401.3.peg.3529

12. R06605 (unclear reaction, KEGG)
   5-Hydroxy-2-oxo-4-ureido-2,5-dihydro-1H-imidazole-5-carboxylate + H+ -> (R)-Allantoin + CO2  (cytosol)

13. 2-oxo-4-hydroxy-4-carboxy-5-ureidoimidazoline decarboxylase
   5-Hydroxy-2-oxo-4-ureido-2,5-dihydro-1H-imidazole-5-carboxylate + H+ -> Allantoin + CO2  (cytosol)

14. allantoinase, EC 3.5.2.5
   Allantoin + H2O -> allantoate + H+  (cytosol)
   Genes: 457401.3.peg.2150

15. allantoate amidinohydrolase decarboxylating
   allantoate + H2O + 2 H+ -> CO2 + Ammonium + Ureidoglycine  (cytosol)
   Genes: 457401.3.peg.2146

16. Ureidoglycine aminohydrolase
   H2O + Ureidoglycine <-> Ammonium + (-)-Ureidoglycolate  (cytosol)
   Genes: 457401.3.peg.2146

17. ureidoglycolate dehydrogenase, EC 1.1.1.154, 1.1.1.350
   NAD+ + (-)-Ureidoglycolate -> H+ + NADH + Oxalureate  (cytosol)
   Genes: 457401.3.peg.2145

18. (S)-urdglyc[c]:nad[c]P+ oxidoreductase
   NADP+ + (-)-Ureidoglycolate <-> H+ + NADPH + Oxalureate  (cytosol)
   Genes: 457401.3.peg.2145

19. RE3352C
   5-Hydroxyisourate + H2O <-> Allantoin + CO2  (cytosol)

20. 5-Nucleotidase (IMP), EC 3.1.3.5, 3.1.3.99
   H2O + IMP -> Inosine + phosphate  (cytosol)
   Genes: 457401.3.peg.2183

Genes: 457401.3.peg.2139, 457401.3.peg.2140, 457401.3.peg.439, 457401.3.peg.1857, 457401.3.peg.1990, 457401.3.peg.3529, 457401.3.peg.2146, 457401.3.peg.2150, 457401.3.peg.2657, 457401.3.peg.2183, 457401.3.peg.3485, 457401.3.peg.989, 457401.3.peg.2145, 457401.3.peg.2411, 457401.3.peg.3627, 457401.3.peg.2385, 457401.3.peg.2672, 457401.3.peg.2673, 457401.3.peg.2674

Subsystem: Purine catabolism